1_base (AuReMe/MeneVal): partial TCA cycle (obligate autotrophs)
Organism: an organism or community that the file does not name
8 reactions and 21 genes.

reaction | equation | compartment | EC | gene rule | PMID
Fumarate hydratase class II | (S)-malate <-> H2O + fumarate | cytosol | - | (c2003) or (c2004) or (c5127) | -
Succinate dehydrogenase flavoprotein subunit | an electron-transfer quinone + succinate <-> an electron-transfer quinol + fumarate | cytosol | - | (c5241) or (c5242) or (c0802) or (c0801) or (c0131) or (c0798) or (c5239) or (c0800) or (c5240) | -
Malate:quinone oxidoreductase | (S)-malate + an electron-transfer quinone <-> an electron-transfer quinol + oxaloacetate | cytosol | - | c2751 | -
Citrate synthase | acetyl-CoA + H2O + oxaloacetate -> citrate + CoA + H+ | cytosol | - | (c0452) or (c0796) or (c0797) | -
Aconitate hydratase 2 | citrate <-> cis-aconitate + H2O | cytosol | - | (c0848) or (c1745) or (c0147) | -
cis-aconitate hydratase | cis-aconitate + H2O <-> D-threo-isocitrate | cytosol | - | (c0848) or (c1745) or (c0147) | -
Isocitrate dehydrogenase (NADP) | D-threo-isocitrate + NADP+ <-> 2-oxoglutarate + CO2 + NADPH | cytosol | - | c1517 | -
Phosphoenolpyruvate carboxylase | phosphoenolpyruvate + hydrogencarbonate -> phosphate + oxaloacetate | cytosol | - | c4915 | -